Cardiolipin Biosynthesis CL(i-12:0/a-21:0/i-21:0/a-17:0)[rac] (SMP0370115)

Organism: Homo sapiens
Category: Metabolite Pathway / Metabolic

Description:
Cardiolipin (CL) is an important component of the inner mitochondrial membrane where it constitutes about 20% of the total lipid composition. It is essential for the optimal function of numerous enzymes that are involved in mitochondrial energy metabolism (Wikipedia). Cardiolipin biosynthesis occurs mainly in the mitochondria, but there also exists an alternative synthesis route for CDP-diacylglycerol that takes place in the endoplasmic reticulum. This second route may supplement this pathway. All membrane-localized enzymes are coloured dark green in the image. First, dihydroxyacetone phosphate (or glycerone phosphate) from glycolysis is used by the cytosolic enzyme glycerol-3-phosphate dehydrogenase [NAD(+)] to synthesize sn-glycerol 3-phosphate. Second, the mitochondrial outer membrane enzyme glycerol-3-phosphate acyltransferase esterifies an acyl-group to the sn-1 position of sn-glycerol 3-phosphate to form 1-acyl-sn-glycerol 3-phosphate (lysophosphatidic acid or LPA). Third, the enzyme 1-acyl-sn-glycerol-3-phosphate acyltransferase converts LPA into phosphatidic acid (PA or 1,2-diacyl-sn-glycerol 3-phosphate) by esterifying an acyl-group to the sn-2 position of the glycerol backbone. PA is then transferred to the inner mitochondrial membrane to continue cardiolipin synthesis. Fourth, magnesium-dependent phosphatidate cytidylyltransferase catalyzes the conversion of PA into CDP-diacylglycerol. Fifth, CDP-diacylglycerol--glycerol-3-phosphate 3-phosphatidyltransferase synthesizes phosphatidylglycerophosphate (PGP). Sixth, phosphatidylglycerophosphatase and protein-tyrosine phosphatase dephosphorylates PGP to form phosphatidylglycerol (PG). Last, cardiolipin synthase catalyzes the synthesis of cardiolipin by transferring a phosphatidyl group from a second CDP-diacylglycerol to PG. It requires a divalent metal cation cofactor.

Reactions among these elements:
1. Dihydroxyacetone phosphate + NADH => Glycerol 3-phosphate + NAD; catalysed by Glycerol-3-phosphate dehydrogenase [NAD(+)], cytoplasmic (GPD1)
2. Isododecanoyl-CoA + Glycerol 3-phosphate => Coenzyme A + LysoPA(i-12:0/0:0); catalysed by Glycerol-3-phosphate acyltransferase (GPAM)
3. LysoPA(i-12:0/0:0) + Anteisoheneicosanoyl-CoA => PA(i-12:0/a-21:0) + Coenzyme A; catalysed by 1-Acyl-sn-glycerol-3-phosphate acyltransferase epsilon (AGPAT5)
4. Cytidine triphosphate + PA(i-12:0/a-21:0) => Pyrophosphate + CDP-DG(i-12:0/a-21:0); catalysed by Phosphatidate cytidylyltransferase 2 (CDS2)
5. CDP-DG(i-12:0/a-21:0) + Glycerol 3-phosphate => PGP(i-12:0/a-21:0) + Cytidine monophosphate; catalysed by CDP-diacylglycerol--glycerol-3-phosphate 3-phosphatidyltransferase, mitochondrial (PGS1)

Proteins:
Glycerol-3-phosphate dehydrogenase [NAD(+)], cytoplasmic (GPD1, P21695); 1-Acyl-sn-glycerol-3-phosphate acyltransferase epsilon (AGPAT5, Q9NUQ2); Phosphatidate cytidylyltransferase 2 (CDS2, O95674); CDP-diacylglycerol--glycerol-3-phosphate 3-phosphatidyltransferase, mitochondrial (PGS1, Q32NB8); Phosphatidylglycerophosphatase and protein-tyrosine phosphatase 1 (PTPMT1, Q8WUK0); Cardiolipin synthase (CRLS1, Q9UJA2); Glycerol-3-phosphate acyltransferase

Genes in the diagram:
GPAM

Metabolites:
Anteisoheneicosanoyl-CoA; CDP-DG(i-12:0/a-21:0); CDP-DG(i-21:0/a-17:0); Coenzyme A; Cytidine monophosphate; Cytidine triphosphate; Dihydroxyacetone phosphate; Glycerol 3-phosphate; Hydrogen Ion; Isododecanoyl-CoA; LysoPA(i-12:0/0:0); NAD; NADH; PA(i-12:0/a-21:0); PG(16:0/16:0); PGP(i-12:0/a-21:0); Phosphate; Pyrophosphate; Water

References:
PMID 16678169, PMID 21173190, PMID 22409430, PMID 16460752, PMID 24549054, PMID 7772607, PMID 14702039, PMID 17974005